Ochrobactrum_A_rhizosphaerae_MAG_02_testmultiplegenomes (TheMEMOLab/SalmonMicrobialGenomeAtlas_SMGA): Reactions with no subsystem
Organism: an organism or community that the file does not name
14 reactions and 45 genes.

1. ATP synthase (four protons for one ATP) (ATPS4r), EC 3.6.3.14
   ADP [cytosol] + 4 proton [extracellular space] + hydrogenphosphate [cytosol] <-> ATP [cytosol] + Water [cytosol] + 3 proton [cytosol]
   Genes: (Ochrobactrum_A_rhizosphaerae_MAG_02__testmultiplegenomes.RAST.CDS.897 or Ochrobactrum_A_rhizosphaerae_MAG_02__testmultiplegenomes.RAST.CDS.898) or Ochrobactrum_A_rhizosphaerae_MAG_02__testmultiplegenomes.RAST.CDS.896 or (Ochrobactrum_A_rhizosphaerae_MAG_02__testmultiplegenomes.RAST.CDS.894 and Ochrobactrum_A_rhizosphaerae_MAG_02__testmultiplegenomes.RAST.CDS.807 and Ochrobactrum_A_rhizosphaerae_MAG_02__testmultiplegenomes.RAST.CDS.808 and Ochrobactrum_A_rhizosphaerae_MAG_02__testmultiplegenomes.RAST.CDS.805 and Ochrobactrum_A_rhizosphaerae_MAG_02__testmultiplegenomes.RAST.CDS.809 and Ochrobactrum_A_rhizosphaerae_MAG_02__testmultiplegenomes.RAST.CDS.806) or (Ochrobactrum_A_rhizosphaerae_MAG_02__testmultiplegenomes.RAST.CDS.3631 or Ochrobactrum_A_rhizosphaerae_MAG_02__testmultiplegenomes.RAST.CDS.895)

2. cytochrome-c oxidase (2 protons) (CYO1b)
   2 Ferrocytochrome C + 2 proton + 0.5 O2 -> 2 Ferricytochrome c + Water  (cytosol)
   Genes: Ochrobactrum_A_rhizosphaerae_MAG_02__testmultiplegenomes.RAST.CDS.1510 or Ochrobactrum_A_rhizosphaerae_MAG_02__testmultiplegenomes.RAST.CDS.1505 or Ochrobactrum_A_rhizosphaerae_MAG_02__testmultiplegenomes.RAST.CDS.1509

3. cytochrome-c oxidase (H+/e- = 2) (CYOO3), EC 1.9.3.1
   2 Ferrocytochrome C [cytosol] + 6 proton [cytosol] + 0.5 O2 [cytosol] -> 2 Ferricytochrome c [cytosol] + Water [cytosol] + 4 proton [extracellular space]
   Genes: Ochrobactrum_A_rhizosphaerae_MAG_02__testmultiplegenomes.RAST.CDS.1510 and Ochrobactrum_A_rhizosphaerae_MAG_02__testmultiplegenomes.RAST.CDS.1509 and Ochrobactrum_A_rhizosphaerae_MAG_02__testmultiplegenomes.RAST.CDS.1505

4. cytochrome oxidase bd (ubiquinol-8: 2 protons) (CYTBD)
   2 proton [cytosol] + 0.5 O2 [cytosol] + Ubiquinol-8 [cytosol] -> Water [cytosol] + 2 proton [extracellular space] + Ubiquinone-8 [cytosol]
   Genes: Ochrobactrum_A_rhizosphaerae_MAG_02__testmultiplegenomes.RAST.CDS.2390 or (Ochrobactrum_A_rhizosphaerae_MAG_02__testmultiplegenomes.RAST.CDS.3036 and Ochrobactrum_A_rhizosphaerae_MAG_02__testmultiplegenomes.RAST.CDS.3037) or Ochrobactrum_A_rhizosphaerae_MAG_02__testmultiplegenomes.RAST.CDS.2391 or Ochrobactrum_A_rhizosphaerae_MAG_02__testmultiplegenomes.RAST.CDS.2389 or (Ochrobactrum_A_rhizosphaerae_MAG_02__testmultiplegenomes.RAST.CDS.2316 and Ochrobactrum_A_rhizosphaerae_MAG_02__testmultiplegenomes.RAST.CDS.2315) or Ochrobactrum_A_rhizosphaerae_MAG_02__testmultiplegenomes.RAST.CDS.2388 or Ochrobactrum_A_rhizosphaerae_MAG_02__testmultiplegenomes.RAST.CDS.440

5. ferredoxin oxidoreductase (FRDOr)
   Reduced ferredoxin + Nicotinamide adenine dinucleotide phosphate <-> Oxidized ferredoxin + proton + Nicotinamide adenine dinucleotide phosphate - reduced  (cytosol)
   Genes: Ochrobactrum_A_rhizosphaerae_MAG_02__testmultiplegenomes.RAST.CDS.84

6. hydrogenase (ubiquinone-8: 2 protons) (HYD1)
   Hydrogen [cytosol] + 2 proton [cytosol] + Ubiquinone-8 [cytosol] -> 2 proton [extracellular space] + Ubiquinol-8 [cytosol]
   Genes: Ochrobactrum_A_rhizosphaerae_MAG_02__testmultiplegenomes.RAST.CDS.2316

7. NADH dehydrogenase (ubiquinone-8 ) (NADH5)
   proton + Nicotinamide adenine dinucleotide - reduced + Ubiquinone-8 -> Nicotinamide adenine dinucleotide + Ubiquinol-8  (cytosol)
   Genes: Ochrobactrum_A_rhizosphaerae_MAG_02__testmultiplegenomes.RAST.CDS.2341 or (Ochrobactrum_A_rhizosphaerae_MAG_02__testmultiplegenomes.RAST.CDS.3725 or Ochrobactrum_A_rhizosphaerae_MAG_02__testmultiplegenomes.RAST.CDS.747) or Ochrobactrum_A_rhizosphaerae_MAG_02__testmultiplegenomes.RAST.CDS.1707

8. NADH dehydrogenase (ubiquinone-8 & 3.5 protons) (NADH6), EC 1.6.5.3
   4.5 proton [cytosol] + Nicotinamide adenine dinucleotide - reduced [cytosol] + Ubiquinone-8 [cytosol] -> 3.5 proton [extracellular space] + Nicotinamide adenine dinucleotide [cytosol] + Ubiquinol-8 [cytosol]
   Genes: Ochrobactrum_A_rhizosphaerae_MAG_02__testmultiplegenomes.RAST.CDS.3118 and Ochrobactrum_A_rhizosphaerae_MAG_02__testmultiplegenomes.RAST.CDS.1330 and (Ochrobactrum_A_rhizosphaerae_MAG_02__testmultiplegenomes.RAST.CDS.3109 or Ochrobactrum_A_rhizosphaerae_MAG_02__testmultiplegenomes.RAST.CDS.1334) and Ochrobactrum_A_rhizosphaerae_MAG_02__testmultiplegenomes.RAST.CDS.3114 and Ochrobactrum_A_rhizosphaerae_MAG_02__testmultiplegenomes.RAST.CDS.3117 and (Ochrobactrum_A_rhizosphaerae_MAG_02__testmultiplegenomes.RAST.CDS.3111 or Ochrobactrum_A_rhizosphaerae_MAG_02__testmultiplegenomes.RAST.CDS.3112) and Ochrobactrum_A_rhizosphaerae_MAG_02__testmultiplegenomes.RAST.CDS.1331 and Ochrobactrum_A_rhizosphaerae_MAG_02__testmultiplegenomes.RAST.CDS.3113 and Ochrobactrum_A_rhizosphaerae_MAG_02__testmultiplegenomes.RAST.CDS.3119 and Ochrobactrum_A_rhizosphaerae_MAG_02__testmultiplegenomes.RAST.CDS.3115 and Ochrobactrum_A_rhizosphaerae_MAG_02__testmultiplegenomes.RAST.CDS.3120 and Ochrobactrum_A_rhizosphaerae_MAG_02__testmultiplegenomes.RAST.CDS.3116 and Ochrobactrum_A_rhizosphaerae_MAG_02__testmultiplegenomes.RAST.CDS.3110 and Ochrobactrum_A_rhizosphaerae_MAG_02__testmultiplegenomes.RAST.CDS.1332

9. NADH dehydrogenase (demethylmenaquinone-8 & 0 protons) (NADH9)
   2-Demethylmenaquinone 8 + proton + Nicotinamide adenine dinucleotide - reduced -> 2-Demethylmenaquinol 8 + Nicotinamide adenine dinucleotide  (cytosol)
   Genes: Ochrobactrum_A_rhizosphaerae_MAG_02__testmultiplegenomes.RAST.CDS.2341

10. polyphosphate kinase (PPK2)
   ATP + Diphosphate -> ADP + triphosphate(5-)  (cytosol)
   Genes: Ochrobactrum_A_rhizosphaerae_MAG_02__testmultiplegenomes.RAST.CDS.844

11. polyphosphate kinase (PPKr)
   ATP + hydrogenphosphate <-> ADP + Diphosphate  (cytosol)
   Genes: Ochrobactrum_A_rhizosphaerae_MAG_02__testmultiplegenomes.RAST.CDS.844

12. cytochrome oxidase bd (menaquinol-8: 2 protons) (CYTBD2)
   2 proton [cytosol] + Menaquinol 8 [cytosol] + 0.5 O2 [cytosol] -> Water [cytosol] + 2 proton [extracellular space] + Menaquinone 8 [cytosol]
   Genes: Ochrobactrum_A_rhizosphaerae_MAG_02__testmultiplegenomes.RAST.CDS.2315 or Ochrobactrum_A_rhizosphaerae_MAG_02__testmultiplegenomes.RAST.CDS.440 or Ochrobactrum_A_rhizosphaerae_MAG_02__testmultiplegenomes.RAST.CDS.2388 or Ochrobactrum_A_rhizosphaerae_MAG_02__testmultiplegenomes.RAST.CDS.2390 or Ochrobactrum_A_rhizosphaerae_MAG_02__testmultiplegenomes.RAST.CDS.2316 or Ochrobactrum_A_rhizosphaerae_MAG_02__testmultiplegenomes.RAST.CDS.3037 or Ochrobactrum_A_rhizosphaerae_MAG_02__testmultiplegenomes.RAST.CDS.2391 or Ochrobactrum_A_rhizosphaerae_MAG_02__testmultiplegenomes.RAST.CDS.2389 or Ochrobactrum_A_rhizosphaerae_MAG_02__testmultiplegenomes.RAST.CDS.3036

13. NADH dehydrogenase (menaquinone-8 & 0 protons) (NADH10)
   proton + Menaquinone 8 + Nicotinamide adenine dinucleotide - reduced -> Menaquinol 8 + Nicotinamide adenine dinucleotide  (cytosol)
   Genes: Ochrobactrum_A_rhizosphaerae_MAG_02__testmultiplegenomes.RAST.CDS.2341

14. bio1
   0.00280616 10-Formyltetrahydrofolate + 0.00280616 2-Demethylmenaquinone 8 + 0.00280616 5-Methyltetrahydrofolate + 0.00280616 acyl carrier protein + 0.0250106 Peptidoglycan polymer (n subunits) + 0.00280616 Adenosylcobalamin + 0.427934 L-alanine + 0.00280616 S-Adenosyl-L-methionine + 0.246697 L-arginine + 0.200831 L-asparagine + 0.200831 L-aspartate + 40.1102 ATP + 0.00280616 Biotin + 0.00280616 calcium(2+) + 0.00280616 Chloride + 0.0311453 cardiolipin (tetraoctadecanoyl, n-C18:0) + 0.00280616 Coenzyme A + 0.00280616 Co2+ + 0.0250106 core oligosaccharide lipid A + 0.0841036 CTP + 0.00280616 Cu2+ + 0.0761465 L-cysteine + 0.0150269 dATP + 0.0170134 dCTP + 0.0170134 dGTP + DNA replication + 0.0150269 dTTP + 0.00280616 Flavin adenine dinucleotide oxidized + 0.00280616 Fe2+ + 0.00280616 Fe3+ + 0.00280616 FMN + 0.219088 L-glutamine + 0.219088 L-glutamate + 0.50987 Glycine + 0.00280616 Reduced glutathione + 0.135407 GTP + 35.5403 Water + 0.0792636 L-histidine + 0.241799 L-isoleucine + 0.00280616 potassium + 0.375389 L-leucine + 0.285438 L-lysine + 0.127801 L-methionine + 0.00280616 magnesium + 0.00280616 Mn2+ + 0.00280616 Menaquinone 8 + 0.00280616 Nicotinamide adenine dinucleotide + 0.00280616 Nicotinamide adenine dinucleotide phosphate + 0.0311453 phosphatidylethanolamine (dioctadecanoyl, n-C18:0) + 0.0311453 Phosphatidylglycerol (dioctadecanoyl, n-C18:0) + 0.154519 L-phenylalanine + 0.00280616 Protoheme + 0.184355 L-proline + Protein biosynthesis + 0.00280616 Putrescine + 0.00280616 Pyridoxal 5-phosphate + 0.00280616 Ubiquinone-8 + 0.00280616 Riboflavin + RNA transcription + 0.179456 L-serine + 0.00280616 Siroheme + 0.00280616 sulfate + 0.00280616 Spermidine + 0.00280616 5,6,7,8-Tetrahydrofolate + 0.00280616 Thiamine diphosphate + 0.211073 L-threonine + 0.0472019 L-tryptophan + 0.120677 L-tyrosine + 0.00280616 UDP-N-acetyl-alpha-D-glucosamine(2-) + 0.0250106 Undecaprenyl diphosphate + 0.0908319 UTP + 0.352233 L-valine + 0.00280616 Zinc -> 0.0250106 Peptidoglycan polymer (n-1 subunits) + 40 ADP + 0.00280616 apoprotein + Produced biomass + 0.00280616 Cobinamide + 0.00280616 5,6-Dimethylbenzimidazole + 40 proton + 39.9972 hydrogenphosphate + 0.484599 Diphosphate  (cytosol)

Genes: Ochrobactrum_A_rhizosphaerae_MAG_02__testmultiplegenomes.RAST.CDS.897, Ochrobactrum_A_rhizosphaerae_MAG_02__testmultiplegenomes.RAST.CDS.898, Ochrobactrum_A_rhizosphaerae_MAG_02__testmultiplegenomes.RAST.CDS.896, Ochrobactrum_A_rhizosphaerae_MAG_02__testmultiplegenomes.RAST.CDS.894, Ochrobactrum_A_rhizosphaerae_MAG_02__testmultiplegenomes.RAST.CDS.807, Ochrobactrum_A_rhizosphaerae_MAG_02__testmultiplegenomes.RAST.CDS.808, Ochrobactrum_A_rhizosphaerae_MAG_02__testmultiplegenomes.RAST.CDS.805, Ochrobactrum_A_rhizosphaerae_MAG_02__testmultiplegenomes.RAST.CDS.809, Ochrobactrum_A_rhizosphaerae_MAG_02__testmultiplegenomes.RAST.CDS.806, Ochrobactrum_A_rhizosphaerae_MAG_02__testmultiplegenomes.RAST.CDS.3631, Ochrobactrum_A_rhizosphaerae_MAG_02__testmultiplegenomes.RAST.CDS.895, Ochrobactrum_A_rhizosphaerae_MAG_02__testmultiplegenomes.RAST.CDS.1510, Ochrobactrum_A_rhizosphaerae_MAG_02__testmultiplegenomes.RAST.CDS.1505, Ochrobactrum_A_rhizosphaerae_MAG_02__testmultiplegenomes.RAST.CDS.1509, Ochrobactrum_A_rhizosphaerae_MAG_02__testmultiplegenomes.RAST.CDS.2390, Ochrobactrum_A_rhizosphaerae_MAG_02__testmultiplegenomes.RAST.CDS.3036, Ochrobactrum_A_rhizosphaerae_MAG_02__testmultiplegenomes.RAST.CDS.3037, Ochrobactrum_A_rhizosphaerae_MAG_02__testmultiplegenomes.RAST.CDS.2391, Ochrobactrum_A_rhizosphaerae_MAG_02__testmultiplegenomes.RAST.CDS.2389, Ochrobactrum_A_rhizosphaerae_MAG_02__testmultiplegenomes.RAST.CDS.2316, Ochrobactrum_A_rhizosphaerae_MAG_02__testmultiplegenomes.RAST.CDS.2315, Ochrobactrum_A_rhizosphaerae_MAG_02__testmultiplegenomes.RAST.CDS.2388, Ochrobactrum_A_rhizosphaerae_MAG_02__testmultiplegenomes.RAST.CDS.440, Ochrobactrum_A_rhizosphaerae_MAG_02__testmultiplegenomes.RAST.CDS.84, Ochrobactrum_A_rhizosphaerae_MAG_02__testmultiplegenomes.RAST.CDS.2341, Ochrobactrum_A_rhizosphaerae_MAG_02__testmultiplegenomes.RAST.CDS.3725, Ochrobactrum_A_rhizosphaerae_MAG_02__testmultiplegenomes.RAST.CDS.747, Ochrobactrum_A_rhizosphaerae_MAG_02__testmultiplegenomes.RAST.CDS.1707, Ochrobactrum_A_rhizosphaerae_MAG_02__testmultiplegenomes.RAST.CDS.3118, Ochrobactrum_A_rhizosphaerae_MAG_02__testmultiplegenomes.RAST.CDS.1330, Ochrobactrum_A_rhizosphaerae_MAG_02__testmultiplegenomes.RAST.CDS.3109, Ochrobactrum_A_rhizosphaerae_MAG_02__testmultiplegenomes.RAST.CDS.1334, Ochrobactrum_A_rhizosphaerae_MAG_02__testmultiplegenomes.RAST.CDS.3114, Ochrobactrum_A_rhizosphaerae_MAG_02__testmultiplegenomes.RAST.CDS.3117, Ochrobactrum_A_rhizosphaerae_MAG_02__testmultiplegenomes.RAST.CDS.3111, Ochrobactrum_A_rhizosphaerae_MAG_02__testmultiplegenomes.RAST.CDS.3112, Ochrobactrum_A_rhizosphaerae_MAG_02__testmultiplegenomes.RAST.CDS.1331, Ochrobactrum_A_rhizosphaerae_MAG_02__testmultiplegenomes.RAST.CDS.3113, Ochrobactrum_A_rhizosphaerae_MAG_02__testmultiplegenomes.RAST.CDS.3119, Ochrobactrum_A_rhizosphaerae_MAG_02__testmultiplegenomes.RAST.CDS.3115, Ochrobactrum_A_rhizosphaerae_MAG_02__testmultiplegenomes.RAST.CDS.3120, Ochrobactrum_A_rhizosphaerae_MAG_02__testmultiplegenomes.RAST.CDS.3116, Ochrobactrum_A_rhizosphaerae_MAG_02__testmultiplegenomes.RAST.CDS.3110, Ochrobactrum_A_rhizosphaerae_MAG_02__testmultiplegenomes.RAST.CDS.1332, Ochrobactrum_A_rhizosphaerae_MAG_02__testmultiplegenomes.RAST.CDS.844